A KEGG organism pathway
Organism: Pseudarthrobacter sp. So.54 (Prokaryotes > Bacteria > Actinomycetota > Pseudarthrobacter)
Derived from the reference map by orthology, which does not show that the pathway is active here.
Only part of this genome's gene assignments is listed here.

Genes:
* rplA (ACOM2C_08390): large subunit ribosomal protein L1 [K02863]
* rplO (ACOM2C_08205): large subunit ribosomal protein L15 [K02876]
* rplQ (ACOM2C_08140): large subunit ribosomal protein L17 [K02879]
* rplR (ACOM2C_08220): large subunit ribosomal protein L18 [K02881]
* rplT (ACOM2C_19410): large subunit ribosomal protein L20 [K02887]
* rplU (ACOM2C_04780): large subunit ribosomal protein L21 [K02888]
* rplV (ACOM2C_08270): large subunit ribosomal protein L22 [K02890]
* rplW (ACOM2C_08285): large subunit ribosomal protein L23 [K02892]
* rpmA (ACOM2C_04775): large subunit ribosomal protein L27 [K02899]
* rpmC (ACOM2C_08255): large subunit ribosomal protein L29 [K02904]
* rpmD (ACOM2C_08210): large subunit ribosomal protein L30 [K02907]
* rpmF (ACOM2C_05385): large subunit ribosomal protein L32 [K02911]
* rpmI (ACOM2C_19405): large subunit ribosomal protein L35 [K02916]
* rplE (ACOM2C_08235): large subunit ribosomal protein L5 [K02931]
* rplL (ACOM2C_08375): large subunit ribosomal protein L7/L12 [K02935]
* rpsK (ACOM2C_08150): small subunit ribosomal protein S11 [K02948]
* rpsL (ACOM2C_08345): 30S ribosomal protein S12 [K02950]
* rpsM (ACOM2C_08155): small subunit ribosomal protein S13 [K02952]
* rpsN (ACOM2C_11795): small subunit ribosomal protein S14 [K02954]
* rpsO (ACOM2C_19130): small subunit ribosomal protein S15 [K02956]
* rpsP (ACOM2C_05280): small subunit ribosomal protein S16 [K02959]
* rpsQ (ACOM2C_08250): small subunit ribosomal protein S17 [K02961]
* rpsR (ACOM2C_12475): small subunit ribosomal protein S18 [K02963]
* rpsC (ACOM2C_08265): small subunit ribosomal protein S3 [K02982]
* rpsD (ACOM2C_04190): small subunit ribosomal protein S4 [K02986]

The pathway described above: Ribosome - Pseudarthrobacter sp. So.54
KEGG pathway psso03010
Class: Genetic Information Processing > Translation
